One subsystem of AGORA2 Staphylococcus sciuri subsp sciuri DSM 20345, a genome-scale metabolic model of Staphylococcus sciuri subsp sciuri DSM 20345, version 2.01: 6 reactions and 5 genes.

1. N-acetylglutamate synthase, EC 2.3.1.1
   Acetyl-CoA + L-glutamate -> N-acetyl-L-glutamate(2-) + CoA + H+  (cytosol)
   Genes: Staphylococcus_sciuri_subsp_sciuri_DSM_20345__.RAST.CDS.1679
   MetaNetX MNXR30582

2. Acetylornithine deacetylase, reversible, EC 3.5.1.14, 3.5.1.16
   N(2)-acetyl-L-ornithine + H2O <-> Acetate + Ornithine  (cytosol)
   Genes: Staphylococcus_sciuri_subsp_sciuri_DSM_20345__.RAST.CDS.2399
   MetaNetX MNXR30607

3. ornithine carbamoyltransferase, EC 2.1.3.3
   Carbamoyl phosphate + Ornithine <-> L-citrulline + H+ + phosphate  (cytosol)
   Genes: Staphylococcus_sciuri_subsp_sciuri_DSM_20345__.RAST.CDS.1934
   MetaNetX MNXR51003

4. N-acetyl-g-glutamyl-phosphate reductase, EC 1.2.1.38
   2-acetamido-5-oxopentanoate + NADP+ + phosphate <-> N-acetyl-L-gamma-glutamyl phosphate(3-) + H+ + NADPH  (cytosol)
   Genes: Staphylococcus_sciuri_subsp_sciuri_DSM_20345__.RAST.CDS.1678
   MetaNetX MNXR571

5. Arginase, EC 3.5.3.1
   L-arginine + H2O -> Ornithine + Urea  (cytosol)
   Genes: Staphylococcus_sciuri_subsp_sciuri_DSM_20345__.RAST.CDS.782
   Rhea 20572; KEGG R00551; MetaNetX MNXR95945

6. L-Glutamate 5-Semialdehyde Dehydratase (Spontaneous)
   L-Glutamate 5-semialdehyde -> 1-Pyrroline-5-carboxylate + H2O + H+  (cytosol)
   Rhea 28237; KEGG R03314; MetaNetX MNXR99897

Subsystem: Urea cycle